A KEGG organism pathway
Organism: Streptomyces griseoincarnatus (Prokaryotes > Bacteria > Actinomycetota > Streptomyces) (part 1 of 8)
Projected from a reference pathway through KEGG orthologs, so not all of it need apply to this organism.

## Reaction sequence 1 (genes listed for only part of it)
Step 1: Palmitoyl-CoA <=> trans-Hexadec-2-enoyl-CoA. Palmitoyl-CoA + FAD <=> trans-Hexadec-2-enoyl-CoA + FADH2 (R01279, EC 1.3.8.7, 1.3.8.8). Catalysed by acyl-CoA dehydrogenase: UBV09_06720, UBV09_26195; long-chain-acyl-CoA dehydrogenase: UBV09_12125.
Step 2: trans-Hexadec-2-enoyl-CoA <=> (S)-3-Hydroxyhexadecanoyl-CoA. (S)-3-Hydroxyhexadecanoyl-CoA <=> trans-Hexadec-2-enoyl-CoA + H2O (R04738, EC 4.2.1.17). Catalysed by enoyl-CoA hydratase: UBV09_23795; 3-hydroxyacyl-CoA dehydrogenase / enoyl-CoA hydratase / 3-hydroxybutyryl-CoA epimerase: UBV09_29595.
Step 3: (S)-3-Hydroxyhexadecanoyl-CoA <=> 3-Oxopalmitoyl-CoA. (S)-3-Hydroxyhexadecanoyl-CoA + NAD+ <=> 3-Oxopalmitoyl-CoA + NADH + H+ (R04737, EC 1.1.1.35). Catalysed by 3-hydroxyacyl-CoA dehydrogenase / enoyl-CoA hydratase / 3-hydroxybutyryl-CoA epimerase: UBV09_29595.
Step 4: 3-Oxopalmitoyl-CoA <=> Tetradecanoyl-CoA + Acetyl-CoA. Tetradecanoyl-CoA + Acetyl-CoA <=> CoA + 3-Oxopalmitoyl-CoA (R03991, EC 2.3.1.16). Catalysed by acetyl-CoA acyltransferase: UBV09_04805, UBV09_26590.
Step 5: Tetradecanoyl-CoA <=> trans-Tetradec-2-enoyl-CoA. Tetradecanoyl-CoA + FAD <=> trans-Tetradec-2-enoyl-CoA + FADH2 (R03990, EC 1.3.8.7, 1.3.8.8). Catalysed by acyl-CoA dehydrogenase: UBV09_06720, UBV09_26195; long-chain-acyl-CoA dehydrogenase: UBV09_12125.
Step 6: trans-Tetradec-2-enoyl-CoA <=> (S)-3-Hydroxytetradecanoyl-CoA. (S)-3-Hydroxytetradecanoyl-CoA <=> trans-Tetradec-2-enoyl-CoA + H2O (R04740, EC 4.2.1.17). Catalysed by enoyl-CoA hydratase: UBV09_23795; 3-hydroxyacyl-CoA dehydrogenase / enoyl-CoA hydratase / 3-hydroxybutyryl-CoA epimerase: UBV09_29595.
Step 7: (S)-3-Hydroxytetradecanoyl-CoA <=> 3-Oxotetradecanoyl-CoA. (S)-3-Hydroxytetradecanoyl-CoA + NAD+ <=> 3-Oxotetradecanoyl-CoA + NADH (R04739, EC 1.1.1.35). Catalysed by 3-hydroxyacyl-CoA dehydrogenase / enoyl-CoA hydratase / 3-hydroxybutyryl-CoA epimerase: UBV09_29595.
Step 8: 3-Oxotetradecanoyl-CoA <=> Lauroyl-CoA + Acetyl-CoA. Lauroyl-CoA + Acetyl-CoA <=> CoA + 3-Oxotetradecanoyl-CoA (R03858, EC 2.3.1.16). Catalysed by acetyl-CoA acyltransferase: UBV09_04805, UBV09_26590.
Step 9: Lauroyl-CoA <=> 2-trans-Dodecenoyl-CoA. Lauroyl-CoA + FAD <=> 2-trans-Dodecenoyl-CoA + FADH2 (R03857, EC 1.3.8.7, 1.3.8.8). Catalysed by acyl-CoA dehydrogenase: UBV09_06720, UBV09_26195; long-chain-acyl-CoA dehydrogenase: UBV09_12125.
Step 10: 2-trans-Dodecenoyl-CoA <=> (S)-3-Hydroxydodecanoyl-CoA. (S)-3-Hydroxydodecanoyl-CoA <=> 2-trans-Dodecenoyl-CoA + H2O (R04170, EC 4.2.1.17). Catalysed by enoyl-CoA hydratase: UBV09_23795; 3-hydroxyacyl-CoA dehydrogenase / enoyl-CoA hydratase / 3-hydroxybutyryl-CoA epimerase: UBV09_29595.
Step 11: (S)-3-Hydroxydodecanoyl-CoA <=> 3-Oxododecanoyl-CoA. (S)-3-Hydroxydodecanoyl-CoA + NAD+ <=> 3-Oxododecanoyl-CoA + NADH + H+ (R04741, EC 1.1.1.35). Catalysed by 3-hydroxyacyl-CoA dehydrogenase / enoyl-CoA hydratase / 3-hydroxybutyryl-CoA epimerase: UBV09_29595.
Step 12: 3-Oxododecanoyl-CoA <=> Decanoyl-CoA + Acetyl-CoA. Decanoyl-CoA + Acetyl-CoA <=> CoA + 3-Oxododecanoyl-CoA (R04742, EC 2.3.1.16). Catalysed by acetyl-CoA acyltransferase: UBV09_04805, UBV09_26590.
Step 13: Decanoyl-CoA <=> trans-Dec-2-enoyl-CoA. Decanoyl-CoA + FAD <=> trans-Dec-2-enoyl-CoA + FADH2 (R04754, EC 1.3.8.7, 1.3.8.8). Catalysed by acyl-CoA dehydrogenase: UBV09_06720, UBV09_26195; long-chain-acyl-CoA dehydrogenase: UBV09_12125.
Step 14: trans-Dec-2-enoyl-CoA <=> (S)-Hydroxydecanoyl-CoA. (S)-Hydroxydecanoyl-CoA <=> trans-Dec-2-enoyl-CoA + H2O (R04744, EC 4.2.1.17). Catalysed by enoyl-CoA hydratase: UBV09_23795; 3-hydroxyacyl-CoA dehydrogenase / enoyl-CoA hydratase / 3-hydroxybutyryl-CoA epimerase: UBV09_29595.
Step 15: (S)-Hydroxydecanoyl-CoA <=> 3-Oxodecanoyl-CoA. Reaction R04743. No gene is listed for this step.
Step 16: 3-Oxodecanoyl-CoA <=> Octanoyl-CoA + Acetyl-CoA. Octanoyl-CoA + Acetyl-CoA <=> CoA + 3-Oxodecanoyl-CoA (R03778, EC 2.3.1.16). Catalysed by acetyl-CoA acyltransferase: UBV09_04805, UBV09_26590.
Step 17: Octanoyl-CoA <=> trans-Oct-2-enoyl-CoA. Octanoyl-CoA + FAD <=> trans-Oct-2-enoyl-CoA + FADH2 (R03777, EC 1.3.8.7, 1.3.8.8). Catalysed by acyl-CoA dehydrogenase: UBV09_06720, UBV09_26195; long-chain-acyl-CoA dehydrogenase: UBV09_12125.
Step 18: trans-Oct-2-enoyl-CoA <=> (S)-3-Hydroxyoctanoyl-CoA. (S)-3-Hydroxyoctanoyl-CoA <=> trans-Oct-2-enoyl-CoA + H2O (R04746, EC 4.2.1.17). Catalysed by enoyl-CoA hydratase: UBV09_23795; 3-hydroxyacyl-CoA dehydrogenase / enoyl-CoA hydratase / 3-hydroxybutyryl-CoA epimerase: UBV09_29595.
Step 19: (S)-3-Hydroxyoctanoyl-CoA <=> 3-Oxooctanoyl-CoA. (S)-3-Hydroxyoctanoyl-CoA + NAD+ <=> 3-Oxooctanoyl-CoA + NADH + H+ (R04745, EC 1.1.1.35). Catalysed by 3-hydroxyacyl-CoA dehydrogenase / enoyl-CoA hydratase / 3-hydroxybutyryl-CoA epimerase: UBV09_29595.
Step 20: 3-Oxooctanoyl-CoA <=> Hexanoyl-CoA + Acetyl-CoA. Hexanoyl-CoA + Acetyl-CoA <=> CoA + 3-Oxooctanoyl-CoA (R04747, EC 2.3.1.16). Catalysed by acetyl-CoA acyltransferase: UBV09_04805, UBV09_26590.
Step 21: Hexanoyl-CoA <=> trans-Hex-2-enoyl-CoA. Hexanoyl-CoA + FAD <=> trans-Hex-2-enoyl-CoA + FADH2 (R04751, EC 1.3.8.7, 1.3.8.8). Catalysed by acyl-CoA dehydrogenase: UBV09_06720, UBV09_26195; long-chain-acyl-CoA dehydrogenase: UBV09_12125.
Step 22: trans-Hex-2-enoyl-CoA <=> (S)-Hydroxyhexanoyl-CoA. (S)-Hydroxyhexanoyl-CoA <=> trans-Hex-2-enoyl-CoA + H2O (R04749, EC 4.2.1.17). Catalysed by enoyl-CoA hydratase: UBV09_23795; 3-hydroxyacyl-CoA dehydrogenase / enoyl-CoA hydratase / 3-hydroxybutyryl-CoA epimerase: UBV09_29595.
Step 23: (S)-Hydroxyhexanoyl-CoA <=> 3-Oxohexanoyl-CoA. (S)-Hydroxyhexanoyl-CoA + NAD+ <=> 3-Oxohexanoyl-CoA + NADH + H+ (R04748, EC 1.1.1.35). Catalysed by 3-hydroxyacyl-CoA dehydrogenase / enoyl-CoA hydratase / 3-hydroxybutyryl-CoA epimerase: UBV09_29595.
Step 24: 3-Oxohexanoyl-CoA <=> Butanoyl-CoA + Acetyl-CoA. Acetyl-CoA + Butanoyl-CoA <=> CoA + 3-Oxohexanoyl-CoA (R01177, EC 2.3.1.16, 2.3.1.9). Catalysed by acetyl-CoA C-acetyltransferase: UBV09_13605, UBV09_19395, UBV09_23525, UBV09_29590; acetyl-CoA acyltransferase: UBV09_04805, UBV09_26590.
Step 25: Butanoyl-CoA <=> Crotonoyl-CoA. Butanoyl-CoA + FAD <=> FADH2 + Crotonoyl-CoA (R01175, EC 1.3.8.7). Catalysed by acyl-CoA dehydrogenase: UBV09_06720, UBV09_26195.
Step 26: Crotonoyl-CoA <=> (S)-3-Hydroxybutanoyl-CoA. (S)-3-Hydroxybutanoyl-CoA <=> Crotonoyl-CoA + H2O (R03026, EC 4.2.1.17). Catalysed by enoyl-CoA hydratase: UBV09_23795; 3-hydroxyacyl-CoA dehydrogenase / enoyl-CoA hydratase / 3-hydroxybutyryl-CoA epimerase: UBV09_29595.
Step 27: (S)-3-Hydroxybutanoyl-CoA <=> Acetoacetyl-CoA. (S)-3-Hydroxybutanoyl-CoA + NAD+ <=> Acetoacetyl-CoA + NADH + H+ (R01975, EC 1.1.1.35). Catalysed by 3-hydroxyacyl-CoA dehydrogenase / enoyl-CoA hydratase / 3-hydroxybutyryl-CoA epimerase: UBV09_29595.
Step 28: Acetoacetyl-CoA <=> Acetyl-CoA. 2 Acetyl-CoA <=> CoA + Acetoacetyl-CoA (R00238, EC 2.3.1.16, 2.3.1.9). Catalysed by acetyl-CoA C-acetyltransferase: UBV09_13605, UBV09_19395, UBV09_23525, UBV09_29590; acetyl-CoA acyltransferase: UBV09_04805, UBV09_26590.

## Reaction sequence 2
Step 1: Acetyl-CoA + Oxaloacetate <=> Citrate. Citrate + CoA <=> Acetyl-CoA + H2O + Oxaloacetate (R00351, EC 2.3.3.1). Catalysed by citrate synthase: UBV09_11905, UBV09_14655.
Step 2: Citrate <=> Isocitrate. Citrate <=> cis-Aconitate + H2O (R01325, EC 4.2.1.3). Catalysed by aconitate hydratase A / 2-methylisocitrate dehydratase: acnA (UBV09_26450). Then: Isocitrate <=> cis-Aconitate + H2O (R01900, EC 4.2.1.3). Catalysed by aconitate hydratase A / 2-methylisocitrate dehydratase: acnA. Alternatively: Citrate <=> Isocitrate (R01324, EC 4.2.1.3). Catalysed by aconitate hydratase A / 2-methylisocitrate dehydratase: acnA.
Step 3: Isocitrate <=> 2-Oxoglutarate. Isocitrate + NADP+ <=> Oxalosuccinate + NADPH + H+ (R01899, EC 1.1.1.42). Catalysed by isocitrate dehydrogenase: UBV09_30110. Then: Oxalosuccinate <=> 2-Oxoglutarate + CO2 (R00268, EC 1.1.1.42). Catalysed by isocitrate dehydrogenase: UBV09_30110. Alternatively: Isocitrate + NADP+ <=> 2-Oxoglutarate + CO2 + NADPH + H+ (R00267, EC 1.1.1.42). Catalysed by isocitrate dehydrogenase: UBV09_30110.
Step 4: 2-Oxoglutarate + Enzyme N6-(lipoyl)lysine => [Dihydrolipoyllysine-residue succinyltransferase] S-succinyldihydrolipoyllysine. 2-Oxoglutarate + Thiamin diphosphate <=> 3-Carboxy-1-hydroxypropyl-ThPP + CO2 (R00621, EC 1.2.4.2). Catalysed by multifunctional 2-oxoglutarate metabolism enzyme: UBV09_22850. Then: 3-Carboxy-1-hydroxypropyl-ThPP + Enzyme N6-(lipoyl)lysine <=> [Dihydrolipoyllysine-residue succinyltransferase] S-succinyldihydrolipoyllysine + Thiamin diphosphate (R03316, EC 1.2.4.2). Catalysed by multifunctional 2-oxoglutarate metabolism enzyme: UBV09_22850. Alternatively: 2-Oxoglutarate + Enzyme N6-(lipoyl)lysine <=> [Dihydrolipoyllysine-residue succinyltransferase] S-succinyldihydrolipoyllysine + CO2 (R01700, EC 1.2.4.2). Catalysed by multifunctional 2-oxoglutarate metabolism enzyme: UBV09_22850.
Step 5: [Dihydrolipoyllysine-residue succinyltransferase] S-succinyldihydrolipoyllysine => Succinyl-CoA + Enzyme N6-(dihydrolipoyl)lysine. Succinyl-CoA + Enzyme N6-(dihydrolipoyl)lysine <=> CoA + [Dihydrolipoyllysine-residue succinyltransferase] S-succinyldihydrolipoyllysine (R02570, EC 2.3.1.61). Catalysed by multifunctional 2-oxoglutarate metabolism enzyme: UBV09_22850.
Step 6: Enzyme N6-(dihydrolipoyl)lysine <=> Enzyme N6-(lipoyl)lysine. Enzyme N6-(dihydrolipoyl)lysine + NAD+ <=> Enzyme N6-(lipoyl)lysine + NADH + H+ (R07618, EC 1.8.1.4). Catalysed by dihydrolipoyl dehydrogenase: lpdA (UBV09_09195).
Alternative to steps 4-5: 2-Oxoglutarate <=> Succinyl-CoA. 2 Reduced ferredoxin + Succinyl-CoA + CO2 + 2 H+ <=> 2 Oxidized ferredoxin + 2-Oxoglutarate + CoA (R01197, EC 1.2.7.11, 1.2.7.3). Catalysed by 2-oxoglutarate/2-oxoacid ferredoxin oxidoreductase subunit alpha: UBV09_19805, UBV09_33210; 2-oxoglutarate/2-oxoacid ferredoxin oxidoreductase subunit beta: UBV09_19800, UBV09_33215.
Step 7: Succinyl-CoA <=> Succinate. ATP + Succinate + CoA <=> ADP + Orthophosphate + Succinyl-CoA (R00405, EC 6.2.1.5). Catalysed by succinyl-CoA synthetase alpha subunit: sucD (UBV09_20760), sucD (UBV09_28860); succinyl-CoA synthetase beta subunit: sucC (UBV09_20755), sucC (UBV09_28855).
Step 8: Succinate <=> Fumarate. Quinone + Succinate <=> Hydroquinone + Fumarate (R02164, EC 1.3.5.1). Catalysed by succinate dehydrogenase flavoprotein subunit: UBV09_02040, sdhA (UBV09_21000), UBV09_21995, UBV09_30895; succinate dehydrogenase iron-sulfur subunit: UBV09_20995, UBV09_21990, UBV09_30900; succinate dehydrogenase cytochrome b subunit: sdhC (UBV09_21010), UBV09_30890; succinate dehydrogenase membrane anchor subunit: UBV09_21005.
Step 9: Fumarate <=> (S)-Malate. (S)-Malate <=> Fumarate + H2O (R01082, EC 4.2.1.2). Catalysed by fumarate hydratase, class I: UBV09_21840; fumarate hydratase, class II: UBV09_21830.
Step 10: (S)-Malate <=> Oxaloacetate. (S)-Malate + NAD+ <=> Oxaloacetate + NADH + H+ (R00342, EC 1.1.1.37). Catalysed by malate dehydrogenase: UBV09_20815.

## Reaction sequence 3
Step 1: beta-D-Glucose 6-phosphate <=> D-Glucono-1,5-lactone 6-phosphate. beta-D-Glucose 6-phosphate + NADP+ <=> D-Glucono-1,5-lactone 6-phosphate + NADPH + H+ (R02736, EC 1.1.1.363, 1.1.1.49). Catalysed by glucose-6-phosphate 1-dehydrogenase: zwf (UBV09_07965), zwf (UBV09_29295). Alternatively: beta-D-Glucose 6-phosphate + NAD+ <=> D-Glucono-1,5-lactone 6-phosphate + NADH + H+ (R10907, EC 1.1.1.363). Catalysed by glucose-6-phosphate 1-dehydrogenase: zwf.
Step 2: D-Glucono-1,5-lactone 6-phosphate <=> 6-Phospho-D-gluconate. D-Glucono-1,5-lactone 6-phosphate + H2O <=> 6-Phospho-D-gluconate (R02035, EC 3.1.1.31). Catalysed by 6-phosphogluconolactonase: pgl (UBV09_07975); 6-phosphogluconolactonase: UBV09_31215.
Step 3: 6-Phospho-D-gluconate <=> D-Ribulose 5-phosphate. 6-Phospho-D-gluconate + NADP+ <=> D-Ribulose 5-phosphate + CO2 + NADPH + H+ (R01528, EC 1.1.1.44). Catalysed by 6-phosphogluconate dehydrogenase: gnd (UBV09_16890), gnd (UBV09_29280), gndA (UBV09_30715). Alternatively: 6-Phospho-D-gluconate + NAD+ <=> D-Ribulose 5-phosphate + CO2 + NADH + H+ (R10221, EC 1.1.1.343). Catalysed by 6-phosphogluconate dehydrogenase: gnd, gndA.
Step 4: D-Ribulose 5-phosphate <=> D-Xylulose 5-phosphate (R01529, EC 5.1.3.1). Catalysed by ribulose-phosphate 3-epimerase: rpe (UBV09_05565).
Step 5: From the product of step 3: D-Ribulose 5-phosphate <=> D-Ribose 5-phosphate. D-Ribose 5-phosphate <=> D-Ribulose 5-phosphate (R01056, EC 5.3.1.6). Catalysed by ribose 5-phosphate isomerase B: UBV09_04435, UBV09_11450.
Step 6: D-Ribose 5-phosphate + D-Xylulose 5-phosphate <=> Sedoheptulose 7-phosphate + D-Glyceraldehyde 3-phosphate. Sedoheptulose 7-phosphate + D-Glyceraldehyde 3-phosphate <=> D-Ribose 5-phosphate + D-Xylulose 5-phosphate (R01641, EC 2.2.1.1). Catalysed by transketolase: tkt (UBV09_07955), UBV09_28480, UBV09_29880.
Step 7: Sedoheptulose 7-phosphate + D-Glyceraldehyde 3-phosphate <=> D-Erythrose 4-phosphate + D-Fructose 6-phosphate (R08575, EC 2.2.1.2). Catalysed by transaldolase: tal (UBV09_07960).
Step 8: D-Erythrose 4-phosphate + D-Xylulose 5-phosphate <=> D-Fructose 6-phosphate + D-Glyceraldehyde 3-phosphate. D-Fructose 6-phosphate + D-Glyceraldehyde 3-phosphate <=> D-Erythrose 4-phosphate + D-Xylulose 5-phosphate (R01067, EC 2.2.1.1). Catalysed by transketolase: tkt, UBV09_28480, UBV09_29880.
Step 9: D-Fructose 6-phosphate <=> alpha-D-Glucose 6-phosphate. alpha-D-Glucose 6-phosphate <=> D-Fructose 6-phosphate (R13199, EC 5.3.1.9). Catalysed by glucose-6-phosphate isomerase: pgi (UBV09_08020), pgi (UBV09_29285).
Step 10: alpha-D-Glucose 6-phosphate <=> beta-D-Glucose 6-phosphate (R02739, EC 5.3.1.9). Catalysed by glucose-6-phosphate isomerase: pgi.

## Reaction sequence 4
Step 1: Pyruvate <=> (S)-2-Acetolactate. (S)-2-Acetolactate + CO2 <=> 2 Pyruvate (R00226, EC 2.2.1.6). Catalysed by acetolactate synthase I/II/III large subunit: UBV09_12090, UBV09_24040; acetolactate synthase I/III small subunit: ilvN (UBV09_24045).
Step 2: (S)-2-Acetolactate <=> 3-Hydroxy-3-methyl-2-oxobutanoic acid (R05071, EC 1.1.1.86). Catalysed by ketol-acid reductoisomerase: ilvC (UBV09_24050).
Step 3: 3-Hydroxy-3-methyl-2-oxobutanoic acid => (R)-2,3-Dihydroxy-3-methylbutanoate. (R)-2,3-Dihydroxy-3-methylbutanoate + NADP+ <=> 3-Hydroxy-3-methyl-2-oxobutanoic acid + NADPH + H+ (R04440, EC 1.1.1.86). Catalysed by ketol-acid reductoisomerase: ilvC.
Alternative to steps 2-3: (S)-2-Acetolactate => (R)-2,3-Dihydroxy-3-methylbutanoate. (R)-2,3-Dihydroxy-3-methylbutanoate + NADP+ <=> (S)-2-Acetolactate + NADPH + H+ (R04439, EC 1.1.1.86). Catalysed by ketol-acid reductoisomerase: ilvC.
Step 4: (R)-2,3-Dihydroxy-3-methylbutanoate <=> 3-Methyl-2-oxobutanoic acid. (R)-2,3-Dihydroxy-3-methylbutanoate <=> 3-Methyl-2-oxobutanoic acid + H2O (R04441, EC 4.2.1.9). Catalysed by dihydroxy-acid dehydratase: ilvD (UBV09_18850).
Step 5: 3-Methyl-2-oxobutanoic acid <=> L-Valine. L-Valine + 2-Oxoglutarate <=> 3-Methyl-2-oxobutanoic acid + L-Glutamate (R01214, EC 2.6.1.42). Catalysed by branched-chain amino acid aminotransferase: UBV09_05950, UBV09_24090.
Step 6: New starting compound: 2-Oxobutanoate <=> (S)-2-Aceto-2-hydroxybutanoate. Pyruvate + 2-Oxobutanoate <=> (S)-2-Aceto-2-hydroxybutanoate + CO2 (R08648, EC 2.2.1.6). Catalysed by acetolactate synthase I/II/III large subunit: UBV09_12090, UBV09_24040; acetolactate synthase I/III small subunit: ilvN.
Step 7: (S)-2-Aceto-2-hydroxybutanoate <=> (R)-3-Hydroxy-3-methyl-2-oxopentanoate (R05069, EC 1.1.1.86). Catalysed by ketol-acid reductoisomerase: ilvC.
Step 8: (R)-3-Hydroxy-3-methyl-2-oxopentanoate => (R)-2,3-Dihydroxy-3-methylpentanoate. (R)-2,3-Dihydroxy-3-methylpentanoate + NADP+ <=> (R)-3-Hydroxy-3-methyl-2-oxopentanoate + NADPH + H+ (R05068, EC 1.1.1.86). Catalysed by ketol-acid reductoisomerase: ilvC.
Step 9: (R)-2,3-Dihydroxy-3-methylpentanoate <=> (S)-3-Methyl-2-oxopentanoic acid. (R)-2,3-Dihydroxy-3-methylpentanoate <=> (S)-3-Methyl-2-oxopentanoic acid + H2O (R05070, EC 4.2.1.9). Catalysed by dihydroxy-acid dehydratase: ilvD.
Step 10: (S)-3-Methyl-2-oxopentanoic acid <=> L-Isoleucine. L-Isoleucine + 2-Oxoglutarate <=> (S)-3-Methyl-2-oxopentanoic acid + L-Glutamate (R02199, EC 2.6.1.42). Catalysed by branched-chain amino acid aminotransferase: UBV09_05950, UBV09_24090.

## Reaction sequence 5
Step 1: 5-Phospho-alpha-D-ribose 1-diphosphate + L-Glutamine <=> 5-Phosphoribosylamine. 5-Phosphoribosylamine + Diphosphate + L-Glutamate <=> L-Glutamine + 5-Phospho-alpha-D-ribose 1-diphosphate + H2O (R01072, EC 2.4.2.14). Catalysed by amidophosphoribosyltransferase: purF (UBV09_16020).
Step 2: 5-Phosphoribosylamine <=> 5'-Phosphoribosylglycinamide. ATP + 5-Phosphoribosylamine + Glycine <=> ADP + Orthophosphate + 5'-Phosphoribosylglycinamide (R04144, EC 6.3.4.13). Catalysed by phosphoribosylamine---glycine ligase: purD (UBV09_16115).
Step 3: 5'-Phosphoribosylglycinamide <=> 5'-Phosphoribosyl-N-formylglycinamide. 10-Formyltetrahydrofolate + 5'-Phosphoribosylglycinamide <=> Tetrahydrofolate + 5'-Phosphoribosyl-N-formylglycinamide (R04325, EC 2.1.2.2). Catalysed by phosphoribosylglycinamide formyltransferase 1: purN (UBV09_20785).
Step 4: 5'-Phosphoribosyl-N-formylglycinamide <=> 2-(Formamido)-N1-(5'-phosphoribosyl)acetamidine. ATP + 5'-Phosphoribosyl-N-formylglycinamide + L-Glutamine + H2O <=> ADP + Orthophosphate + 2-(Formamido)-N1-(5'-phosphoribosyl)acetamidine + L-Glutamate (R04463, EC 6.3.5.3). Catalysed by phosphoribosylformylglycinamidine synthase subunit PurS: purS (UBV09_16055); phosphoribosylformylglycinamidine synthase subunit PurQ / glutaminase: purQ (UBV09_16050); phosphoribosylformylglycinamidine synthase subunit PurL: purL (UBV09_16045).
Step 5: 2-(Formamido)-N1-(5'-phosphoribosyl)acetamidine <=> Aminoimidazole ribotide. ATP + 2-(Formamido)-N1-(5'-phosphoribosyl)acetamidine <=> ADP + Orthophosphate + Aminoimidazole ribotide (R04208, EC 6.3.3.1). Catalysed by phosphoribosylformylglycinamidine cyclo-ligase: purM (UBV09_16015).
Step 6: Aminoimidazole ribotide <=> 5-Carboxyamino-1-(5-phospho-D-ribosyl)imidazole. ATP + Aminoimidazole ribotide + HCO3- <=> ADP + Orthophosphate + 5-Carboxyamino-1-(5-phospho-D-ribosyl)imidazole (R07404, EC 6.3.4.18). Catalysed by 5-(carboxyamino)imidazole ribonucleotide synthase: UBV09_13510.
Step 7: 5-Carboxyamino-1-(5-phospho-D-ribosyl)imidazole <=> 1-(5-Phospho-D-ribosyl)-5-amino-4-imidazolecarboxylate (R07405, EC 5.4.99.18). Catalysed by 5-(carboxyamino)imidazole ribonucleotide mutase: purE (UBV09_13505).
Step 8: 1-(5-Phospho-D-ribosyl)-5-amino-4-imidazolecarboxylate <=> 1-(5'-Phosphoribosyl)-5-amino-4-(N-succinocarboxamide)-imidazole. ATP + 1-(5-Phospho-D-ribosyl)-5-amino-4-imidazolecarboxylate + L-Aspartate <=> ADP + Orthophosphate + 1-(5'-Phosphoribosyl)-5-amino-4-(N-succinocarboxamide)-imidazole (R04591, EC 6.3.2.6). Catalysed by phosphoribosylaminoimidazole-succinocarboxamide synthase: UBV09_16100.
Step 9: 1-(5'-Phosphoribosyl)-5-amino-4-(N-succinocarboxamide)-imidazole <=> 1-(5'-Phosphoribosyl)-5-amino-4-imidazolecarboxamide. 1-(5'-Phosphoribosyl)-5-amino-4-(N-succinocarboxamide)-imidazole <=> Fumarate + 1-(5'-Phosphoribosyl)-5-amino-4-imidazolecarboxamide (R04559, EC 4.3.2.2). Catalysed by adenylosuccinate lyase: purB (UBV09_04590).
Step 10: 1-(5'-Phosphoribosyl)-5-amino-4-imidazolecarboxamide <=> 1-(5'-Phosphoribosyl)-5-formamido-4-imidazolecarboxamide. 10-Formyltetrahydrofolate + 1-(5'-Phosphoribosyl)-5-amino-4-imidazolecarboxamide <=> Tetrahydrofolate + 1-(5'-Phosphoribosyl)-5-formamido-4-imidazolecarboxamide (R04560, EC 2.1.2.3). Catalysed by phosphoribosylaminoimidazolecarboxamide formyltransferase / IMP cyclohydrolase: purH (UBV09_20790).
Step 11: 1-(5'-Phosphoribosyl)-5-formamido-4-imidazolecarboxamide <=> IMP. IMP + H2O <=> 1-(5'-Phosphoribosyl)-5-formamido-4-imidazolecarboxamide (R01127, EC 3.5.4.10). Catalysed by phosphoribosylaminoimidazolecarboxamide formyltransferase / IMP cyclohydrolase: purH.

## Reaction sequence 6
Step 1: alpha-D-Glucose <=> alpha-D-Glucose 6-phosphate. ATP + alpha-D-Glucose <=> ADP + alpha-D-Glucose 6-phosphate (R01786, EC 2.7.1.2). Catalysed by glucokinase: UBV09_03875, UBV09_08955, UBV09_15145, UBV09_27695. Alternatively: Polyphosphate + alpha-D-Glucose <=> Polyphosphate + alpha-D-Glucose 6-phosphate (R02189, EC 2.7.1.63). Catalysed by polyphosphate glucokinase: UBV09_21885.
Step 2: alpha-D-Glucose 6-phosphate <=> D-Fructose 6-phosphate. Reaction R13199 (pgi), as in step 9 of reaction sequence 3.
Step 3: D-Fructose 6-phosphate <=> D-Fructose 1,6-bisphosphate. ATP + D-Fructose 6-phosphate <=> ADP + D-Fructose 1,6-bisphosphate (R00756, EC 2.7.1.11). Catalysed by ATP-dependent phosphofructokinase / diphosphate-dependent phosphofructokinase: UBV09_04375, UBV09_08920, UBV09_23640.
Step 4: D-Fructose 1,6-bisphosphate <=> Glycerone phosphate + D-Glyceraldehyde 3-phosphate (R01068, EC 4.1.2.13). Catalysed by fructose-bisphosphate aldolase, class II: fbaA (UBV09_17830), UBV09_32680.
Step 5: Glycerone phosphate <=> D-Glyceraldehyde 3-phosphate. D-Glyceraldehyde 3-phosphate <=> Glycerone phosphate (R01015, EC 5.3.1.1). Catalysed by triosephosphate isomerase (TIM): tpiA (UBV09_08035).
Step 6: D-Glyceraldehyde 3-phosphate <=> 3-Phospho-D-glyceroyl phosphate. D-Glyceraldehyde 3-phosphate + Orthophosphate + NAD+ <=> 3-Phospho-D-glyceroyl phosphate + NADH + H+ (R01061, EC 1.2.1.12). Catalysed by glyceraldehyde 3-phosphate dehydrogenase (phosphorylating): UBV09_03405, gap (UBV09_08045), gap (UBV09_15400).
Step 7: 3-Phospho-D-glyceroyl phosphate <=> 3-Phospho-D-glycerate. ATP + 3-Phospho-D-glycerate <=> ADP + 3-Phospho-D-glyceroyl phosphate (R01512, EC 2.7.2.3). Catalysed by phosphoglycerate kinase: UBV09_08040.
Step 8: 3-Phospho-D-glycerate <=> 2-Phospho-D-glycerate. 2-Phospho-D-glycerate <=> 3-Phospho-D-glycerate (R01518, EC 5.4.2.11). Catalysed by 2,3-bisphosphoglycerate-dependent phosphoglycerate mutase: UBV09_15305.
Step 9: 2-Phospho-D-glycerate <=> Phosphoenolpyruvate. 2-Phospho-D-glycerate <=> Phosphoenolpyruvate + H2O (R00658, EC 4.2.1.11). Catalysed by enolase 1/2/3: eno (UBV09_13690).
Step 10: Phosphoenolpyruvate <=> Pyruvate. ATP + Pyruvate <=> ADP + Phosphoenolpyruvate (R00200, EC 2.7.1.40). Catalysed by pyruvate kinase: pyk (UBV09_08400), pyk (UBV09_23625).

## Reaction sequence 7
Step 1: 5-Phospho-alpha-D-ribose 1-diphosphate <=> 1-(5-Phospho-D-ribosyl)-ATP. 1-(5-Phospho-D-ribosyl)-ATP + Diphosphate <=> ATP + 5-Phospho-alpha-D-ribose 1-diphosphate (R01071, EC 2.4.2.17). Catalysed by ATP phosphoribosyltransferase: hisG (UBV09_05435).
Step 2: 1-(5-Phospho-D-ribosyl)-ATP <=> Phosphoribosyl-AMP. 1-(5-Phospho-D-ribosyl)-ATP + H2O <=> Phosphoribosyl-AMP + Diphosphate (R04035, EC 3.6.1.31). Catalysed by phosphoribosyl-ATP pyrophosphohydrolase: UBV09_05440.
Step 3: Phosphoribosyl-AMP <=> 5-(5-Phospho-D-ribosylaminoformimino)-1-(5-phosphoribosyl)-imidazole-4-carboxamide. Phosphoribosyl-AMP + H2O <=> 5-(5-Phospho-D-ribosylaminoformimino)-1-(5-phosphoribosyl)-imidazole-4-carboxamide (R04037, EC 3.5.4.19). Catalysed by phosphoribosyl-AMP cyclohydrolase: hisI (UBV09_08530).
Step 4: 5-(5-Phospho-D-ribosylaminoformimino)-1-(5-phosphoribosyl)-imidazole-4-carboxamide <=> N-(5'-Phospho-D-1'-ribulosylformimino)-5-amino-1-(5''-phospho-D-ribosyl)-4-imidazolecarboxamide (R04640, EC 5.3.1.16). Catalysed by phosphoribosyl isomerase A: priA (UBV09_08555).
Step 5: N-(5'-Phospho-D-1'-ribulosylformimino)-5-amino-1-(5''-phospho-D-ribosyl)-4-imidazolecarboxamide <=> D-erythro-1-(Imidazol-4-yl)glycerol 3-phosphate. N-(5'-Phospho-D-1'-ribulosylformimino)-5-amino-1-(5''-phospho-D-ribosyl)-4-imidazolecarboxamide + L-Glutamine <=> D-erythro-1-(Imidazol-4-yl)glycerol 3-phosphate + 1-(5'-Phosphoribosyl)-5-amino-4-imidazolecarboxamide + L-Glutamate (R04558, EC 4.3.2.10). Catalysed by imidazole glycerol-phosphate synthase subunit HisF: hisF (UBV09_08545); imidazole glycerol-phosphate synthase subunit HisH: hisH (UBV09_08560).
Step 6: D-erythro-1-(Imidazol-4-yl)glycerol 3-phosphate <=> 3-(Imidazol-4-yl)-2-oxopropyl phosphate. D-erythro-1-(Imidazol-4-yl)glycerol 3-phosphate <=> 3-(Imidazol-4-yl)-2-oxopropyl phosphate + H2O (R03457, EC 4.2.1.19). Catalysed by imidazoleglycerol-phosphate dehydratase: hisB (UBV09_08570).
Step 7: 3-(Imidazol-4-yl)-2-oxopropyl phosphate <=> L-Histidinol phosphate. L-Histidinol phosphate + 2-Oxoglutarate <=> 3-(Imidazol-4-yl)-2-oxopropyl phosphate + L-Glutamate (R03243, EC 2.6.1.9). Catalysed by histidinol-phosphate aminotransferase: cobC (UBV09_07585), UBV09_08575, hisC (UBV09_16595).
Step 8: L-Histidinol phosphate <=> L-Histidinol. L-Histidinol phosphate + H2O <=> L-Histidinol + Orthophosphate (R03013, EC 3.1.3.15). Catalysed by histidinol-phosphatase: hisN (UBV09_22580).
Step 9: L-Histidinol <=> L-Histidinal. L-Histidinol + NAD+ <=> L-Histidinal + NADH + H+ (R03012, EC 1.1.1.23). Catalysed by histidinol dehydrogenase: hisD (UBV09_08580).
Step 10: L-Histidinal <=> L-Histidine. L-Histidinal + H2O + NAD+ <=> L-Histidine + NADH + H+ (R01163, EC 1.1.1.23). Catalysed by histidinol dehydrogenase: hisD.

## Reaction sequence 8
Step 1: L-Aspartate <=> 4-Phospho-L-aspartate. ATP + L-Aspartate <=> ADP + 4-Phospho-L-aspartate (R00480, EC 2.7.2.4). Catalysed by aspartate kinase: UBV09_17985.
Step 2: 4-Phospho-L-aspartate <=> L-Aspartate 4-semialdehyde. L-Aspartate 4-semialdehyde + Orthophosphate + NADP+ <=> 4-Phospho-L-aspartate + NADPH + H+ (R02291, EC 1.2.1.11). Catalysed by aspartate-semialdehyde dehydrogenase: UBV09_11510, UBV09_17990.
Step 3: L-Aspartate 4-semialdehyde <=> (2S,4S)-4-Hydroxy-2,3,4,5-tetrahydrodipicolinate. L-Aspartate 4-semialdehyde + Pyruvate <=> (2S,4S)-4-Hydroxy-2,3,4,5-tetrahydrodipicolinate + H2O (R10147, EC 4.3.3.7). Catalysed by 4-hydroxy-tetrahydrodipicolinate synthase: UBV09_07750, dapA (UBV09_07840), dapA (UBV09_24945).
Step 4: (2S,4S)-4-Hydroxy-2,3,4,5-tetrahydrodipicolinate <=> 2,3,4,5-Tetrahydrodipicolinate. 2,3,4,5-Tetrahydrodipicolinate + NAD+ + H2O <=> (2S,4S)-4-Hydroxy-2,3,4,5-tetrahydrodipicolinate + NADH + H+ (R04198, EC 1.17.1.8). Catalysed by 4-hydroxy-tetrahydrodipicolinate reductase: dapB (UBV09_24925). Alternatively: 2,3,4,5-Tetrahydrodipicolinate + NADP+ + H2O <=> (2S,4S)-4-Hydroxy-2,3,4,5-tetrahydrodipicolinate + NADPH + H+ (R04199, EC 1.17.1.8). Catalysed by 4-hydroxy-tetrahydrodipicolinate reductase: dapB.
Step 5: 2,3,4,5-Tetrahydrodipicolinate <=> N-Succinyl-2-L-amino-6-oxoheptanedioate. Succinyl-CoA + 2,3,4,5-Tetrahydrodipicolinate + H2O <=> CoA + N-Succinyl-2-L-amino-6-oxoheptanedioate (R04365, EC 2.3.1.117). Catalysed by 2,3,4,5-tetrahydropyridine-2,6-dicarboxylate N-succinyltransferase: dapD (UBV09_07865).
Step 6: N-Succinyl-2-L-amino-6-oxoheptanedioate <=> N-Succinyl-LL-2,6-diaminoheptanedioate. N-Succinyl-LL-2,6-diaminoheptanedioate + 2-Oxoglutarate <=> N-Succinyl-2-L-amino-6-oxoheptanedioate + L-Glutamate (R04475, EC 2.6.1.17). Catalysed by acetylornithine/N-succinyldiaminopimelate aminotransferase: UBV09_06145, UBV09_33070; N-succinyldiaminopimelate aminotransferase: UBV09_17800.
Step 7: N-Succinyl-LL-2,6-diaminoheptanedioate <=> LL-2,6-Diaminoheptanedioate. N-Succinyl-LL-2,6-diaminoheptanedioate + H2O <=> Succinate + LL-2,6-Diaminoheptanedioate (R02734, EC 3.5.1.18). Catalysed by succinyl-diaminopimelate desuccinylase: dapE (UBV09_22200).
Step 8: LL-2,6-Diaminoheptanedioate <=> meso-2,6-Diaminoheptanedioate (R02735, EC 5.1.1.7). Catalysed by diaminopimelate epimerase: dapF (UBV09_25180).
Step 9: meso-2,6-Diaminoheptanedioate <=> L-Lysine. meso-2,6-Diaminoheptanedioate <=> L-Lysine + CO2 (R00451, EC 4.1.1.20). Catalysed by diaminopimelate decarboxylase: UBV09_00755, UBV09_13570, lysA (UBV09_23305).

## Reaction sequence 9
Step 1: Cob(II)yrinate a,c diamide <=> Adenosyl cobyrinate a,c diamide. 2 ATP + 2 Cob(II)yrinate a,c diamide + [Reduced NADPH---hemoprotein reductase] <=> 2 Triphosphate + 2 Adenosyl cobyrinate a,c diamide + [Oxidized NADPH---hemoprotein reductase] (R12184, EC 2.5.1.17). Catalysed by cob(I)alamin adenosyltransferase: UBV09_23445; cob(I)alamin adenosyltransferase: cobO (UBV09_07540).
Step 2: Adenosyl cobyrinate a,c diamide <=> Adenosyl cobyrinate hexaamide. Adenosyl cobyrinate a,c diamide + 4 L-Glutamine + 4 ATP + 4 H2O <=> Adenosyl cobyrinate hexaamide + 4 L-Glutamate + 4 Orthophosphate + 4 ADP (R05225, EC 6.3.5.10). Catalysed by adenosylcobyric acid synthase: UBV09_07525.
Step 3: Adenosyl cobyrinate hexaamide <=> Adenosyl cobinamide. ATP + Adenosyl cobyrinate hexaamide + (R)-1-Aminopropan-2-ol <=> ADP + Orthophosphate + Adenosyl cobinamide (R07302, EC 6.3.1.10). Catalysed by adenosylcobinamide-phosphate synthase: UBV09_07520.
Step 4: Adenosyl cobinamide <=> Adenosyl cobinamide phosphate. Adenosyl cobinamide + ATP <=> Adenosyl cobinamide phosphate + ADP (R05221, EC 2.7.1.156). Catalysed by adenosylcobinamide kinase / adenosylcobinamide-phosphate guanylyltransferase: UBV09_09155. Alternatively: Adenosyl cobinamide + GTP <=> Adenosyl cobinamide phosphate + GDP (R06558, EC 2.7.1.156). Catalysed by adenosylcobinamide kinase / adenosylcobinamide-phosphate guanylyltransferase: UBV09_09155.
Alternative to steps 3-4: Adenosyl cobyrinate hexaamide <=> Adenosyl cobinamide phosphate. Adenosyl cobyrinate hexaamide + D-1-Aminopropan-2-ol O-phosphate + ATP <=> Adenosyl cobinamide phosphate + ADP + Orthophosphate (R06529, EC 6.3.1.10). Catalysed by adenosylcobinamide-phosphate synthase: UBV09_07520.
Step 5: Adenosyl cobinamide phosphate <=> Adenosine-GDP-cobinamide. Adenosyl cobinamide phosphate + GTP <=> Adenosine-GDP-cobinamide + Diphosphate (R05222, EC 2.7.7.62). Catalysed by adenosylcobinamide kinase / adenosylcobinamide-phosphate guanylyltransferase: UBV09_09155.
Step 6: New starting compound: Dimethylbenzimidazole <=> N1-(5-Phospho-alpha-D-ribosyl)-5,6-dimethylbenzimidazole. Nicotinate D-ribonucleotide + Dimethylbenzimidazole <=> Nicotinate + N1-(5-Phospho-alpha-D-ribosyl)-5,6-dimethylbenzimidazole + H+ (R04148, EC 2.4.2.21). Catalysed by nicotinate-nucleotide--dimethylbenzimidazole phosphoribosyltransferase: cobT (UBV09_06020), cobT (UBV09_09165).
Step 7: N1-(5-Phospho-alpha-D-ribosyl)-5,6-dimethylbenzimidazole <=> alpha-Ribazole. N1-(5-Phospho-alpha-D-ribosyl)-5,6-dimethylbenzimidazole + H2O <=> alpha-Ribazole + Orthophosphate (R04594, EC 3.1.3.73). Catalysed by ribonuclease H / adenosylcobalamin/alpha-ribazole phosphatase: UBV09_09820.
Step 8: Adenosine-GDP-cobinamide + alpha-Ribazole <=> Cobamide coenzyme. Cobamide coenzyme + GMP <=> Adenosine-GDP-cobinamide + alpha-Ribazole (R05223, EC 2.7.8.26). Catalysed by adenosylcobinamide-GDP ribazoletransferase: UBV09_09175.

## Reaction sequence 10
Step 1: Oxaloacetate <=> Phosphoenolpyruvate. GTP + Oxaloacetate <=> GDP + Phosphoenolpyruvate + CO2 (R00431, EC 4.1.1.32). Catalysed by phosphoenolpyruvate carboxykinase (GTP): UBV09_21490. Alternatively: ITP + Oxaloacetate <=> IDP + Phosphoenolpyruvate + CO2 (R00726, EC 4.1.1.32). Catalysed by phosphoenolpyruvate carboxykinase (GTP): UBV09_21490.
Step 2: Phosphoenolpyruvate <=> 2-Phospho-D-glycerate. Reaction R00658 (eno), as in step 9 of reaction sequence 6.
Step 3: 2-Phospho-D-glycerate <=> 3-Phospho-D-glycerate. Reaction R01518 (UBV09_15305), as in step 8 of reaction sequence 6.
Step 4: 3-Phospho-D-glycerate <=> 3-Phospho-D-glyceroyl phosphate. Reaction R01512 (UBV09_08040), as in step 7 of reaction sequence 6.
Step 5: 3-Phospho-D-glyceroyl phosphate <=> D-Glyceraldehyde 3-phosphate. Reaction R01061 (UBV09_03405, gap), as in step 6 of reaction sequence 6.
Step 6: D-Glyceraldehyde 3-phosphate <=> Glycerone phosphate. Reaction R01015 (tpiA), as in step 5 of reaction sequence 6.
Step 7: Glycerone phosphate + D-Glyceraldehyde 3-phosphate <=> D-Fructose 1,6-bisphosphate. Reaction R01068 (fbaA, UBV09_32680), as in step 4 of reaction sequence 6.
Step 8: D-Fructose 1,6-bisphosphate <=> D-Fructose 6-phosphate. D-Fructose 1,6-bisphosphate + H2O <=> D-Fructose 6-phosphate + Orthophosphate (R00762, EC 3.1.3.11). Catalysed by fructose-1,6-bisphosphatase II: glpX (UBV09_21855).

## Reaction sequence 11
Step 1: D-Glyceraldehyde 3-phosphate + Pyruvate <=> 1-Deoxy-D-xylulose 5-phosphate. Pyruvate + D-Glyceraldehyde 3-phosphate <=> 1-Deoxy-D-xylulose 5-phosphate + CO2 (R05636, EC 2.2.1.7). Catalysed by 1-deoxy-D-xylulose-5-phosphate synthase: dxs (UBV09_26530), dxs (UBV09_29760).

Name of this pathway: Metabolic pathways - Streptomyces griseoincarnatus
KEGG pathway sgro01100
Class: Pathway map
